One subsystem of AGORA2 Actinomyces johnsonii F0510, a genome-scale metabolic model of Actinomyces johnsonii F0510, version 2.01: 18 reactions and 5 genes.

- L-alanyl-L-aspartate + H2O <-> L-alanine + L-aspartate in the cytosol. Hydrolysis of L-alanyl-L-aspartate (EC 3.4.11.23), encoded by (HMPREF1549_RS13825 or HMPREF1549_RS07490) or HMPREF1549_RS14180 or (HMPREF1549_RS01835 or HMPREF1549_RS08880).
- L-alanyl-L-glutamine + H2O <-> L-alanine + L-glutamine in the cytosol. Hydrolysis of L-alanyl-L-glutamine (EC 3.4.11.23), encoded by (HMPREF1549_RS07490 or HMPREF1549_RS13825) or HMPREF1549_RS14180 or (HMPREF1549_RS01835 or HMPREF1549_RS08880).
- L-alanyl-L-glutamate + H2O <-> L-alanine + L-glutamate in the cytosol. Hydrolysis of L-alanyl-L-glutamate (EC 3.4.11.23), encoded by (HMPREF1549_RS07490 or HMPREF1549_RS13825) or HMPREF1549_RS14180 or (HMPREF1549_RS01835 or HMPREF1549_RS08880).
- L-alanylglycine + H2O <-> L-alanine + Glycine in the cytosol. Hydrolysis of L-alanylglycine (EC 3.4.11.23), encoded by (HMPREF1549_RS13825 or HMPREF1549_RS07490) or HMPREF1549_RS14180 or (HMPREF1549_RS01835 or HMPREF1549_RS08880).
- L-alanyl-L-histidine + H2O <-> L-alanine + L-histidine in the cytosol. Hydrolysis of L-alanyl-L-histidine (EC 3.4.11.23), encoded by (HMPREF1549_RS13825 or HMPREF1549_RS07490) or HMPREF1549_RS14180 or (HMPREF1549_RS08880 or HMPREF1549_RS01835).
- L-alanyl-L-leucine + H2O <-> L-alanine + L-leucine in the cytosol. Hydrolysis of L-alanyl-L-leucine (EC 3.4.11.23), encoded by (HMPREF1549_RS07490 or HMPREF1549_RS13825) or HMPREF1549_RS14180 or (HMPREF1549_RS08880 or HMPREF1549_RS01835).
- L-alanyl-L-threonine + H2O <-> L-alanine + L-threonine in the cytosol. Hydrolysis of L-alanyl-L-threonine (EC 3.4.11.23), encoded by (HMPREF1549_RS13825 or HMPREF1549_RS07490) or HMPREF1549_RS14180 or (HMPREF1549_RS08880 or HMPREF1549_RS01835).
- H2O + L-methionyl-L-alanine <-> L-alanine + L-methionine in the cytosol. Hydrolysis of L-methionyl-L-alanine (EC 3.4.11.23), encoded by (HMPREF1549_RS07490 or HMPREF1549_RS13825) or HMPREF1549_RS14180 or (HMPREF1549_RS08880 or HMPREF1549_RS01835).
- Glycyl-L-methionine + H2O <-> Glycine + L-methionine in the cytosol. Hydrolysis of Glycyl-L-methionine (EC 3.4.11.23), encoded by (HMPREF1549_RS13825 or HMPREF1549_RS07490) or HMPREF1549_RS14180 or (HMPREF1549_RS01835 or HMPREF1549_RS08880).
- Glycyl-L-asparagine + H2O <-> L-asparagine + Glycine in the cytosol. Hydrolysis of Glycyl-L-asparagine (EC 3.4.11.23), encoded by (HMPREF1549_RS07490 or HMPREF1549_RS13825) or HMPREF1549_RS14180 or (HMPREF1549_RS01835 or HMPREF1549_RS08880).
- Glycyl-L-aspartate + H2O <-> L-aspartate + Glycine in the cytosol. Hydrolysis of Glycyl-L-aspartate (EC 3.4.11.23), encoded by (HMPREF1549_RS13825 or HMPREF1549_RS07490) or HMPREF1549_RS14180 or (HMPREF1549_RS01835 or HMPREF1549_RS08880).
- Glycyl-L-glutamine + H2O <-> L-glutamine + Glycine in the cytosol. Hydrolysis of Glycyl-L-glutamine (EC 3.4.11.23), encoded by (HMPREF1549_RS07490 or HMPREF1549_RS13825) or HMPREF1549_RS14180 or (HMPREF1549_RS08880 or HMPREF1549_RS01835).
- Glycyl-L-glutamate + H2O <-> L-glutamate + Glycine in the cytosol. Hydrolysis of Glycyl-L-glutamate (EC 3.4.11.23), encoded by (HMPREF1549_RS13825 or HMPREF1549_RS07490) or HMPREF1549_RS14180 or (HMPREF1549_RS08880 or HMPREF1549_RS01835).
- Glycylleucine + H2O <-> Glycine + L-leucine in the cytosol. Hydrolysis of Glycylleucine (EC 3.4.11.2), encoded by (HMPREF1549_RS07490 or HMPREF1549_RS13825) or HMPREF1549_RS14180 or (HMPREF1549_RS08880 or HMPREF1549_RS01835).
- Glycylphenylalanine + H2O <-> Glycine + L-phenylalanine in the cytosol. Hydrolysis of Glycylphenylalanine (EC 3.4.11.2), encoded by (HMPREF1549_RS13825 or HMPREF1549_RS07490) or HMPREF1549_RS14180 or (HMPREF1549_RS08880 or HMPREF1549_RS01835).
- Glycylproline + H2O <-> Glycine + L-proline in the cytosol. Hydrolysis of Prolylglycine (EC 3.4.13.18), encoded by (HMPREF1549_RS07490 or HMPREF1549_RS13825) or HMPREF1549_RS14180 or (HMPREF1549_RS08880 or HMPREF1549_RS01835).
- Glycyl-L-tyrosine + H2O <-> Glycine + L-tyrosine in the cytosol. Hydrolysis of Glycyl-L-tyrosine (EC 3.4.11.23), encoded by (HMPREF1549_RS07490 or HMPREF1549_RS13825) or HMPREF1549_RS14180 or (HMPREF1549_RS08880 or HMPREF1549_RS01835).
- Gly-Cys + H2O -> L-cysteine + Glycine in the cytosol. Gly-Cys aminopeptidase, encoded by (HMPREF1549_RS07490 or HMPREF1549_RS13825) or HMPREF1549_RS14180 or (HMPREF1549_RS08880 or HMPREF1549_RS01835).

Subsystem: Peptide metabolism